modelPP_Inulinase (edkerk/pcSecYeastSpecies): Reactions with no subsystem (part 38 of 128)
Organism: Komagataella phaffii GS115
18092 reactions and 849 genes.

6527. PAS_chr3_0462 Misfolding (PAS_chr3_0462_misfold_m)
   PAS_chr3_0462_folding → PAS_chr3_0462_misfolding  (mitochondrion)

6528. PAS_chr3_0462 Misfolding (PAS_chr3_0462_degradation_misfolding_m)
   PAS_chr3_0462_misfolding → PAS_chr3_0462_subunit  (mitochondrion)

6529. PAS_chr3_0467_degradation_misfolding_c
   PAS_chr3_0467_misfolding → PAS_chr3_0467_subunit  (cytoplasm)

6530. r_PAS_chr3_0467_subunit_degradation
   656 H2O + 656 ATP + PAS_chr3_0467_subunit → 656 H+ + 656 Phosphate + 17 L-Glutamine + 25 L-Glutamate + 656 ADP + 23 L-Methionine + 39 L-Serine + 23 L-Alanine + 18 L-Aspartate + 22 Glycine + 20 L-Asparagine + 22 L-Arginine + 14 L-Tryptophan + 42 L-Phenylalanine + 33 L-Lysine + 29 L-Tyrosine + 25 L-Threonine + 3 L-Cysteine + 69 L-Leucine + 10 L-Histidine + 24 L-Valine + 15 L-Proline + 33 L-Isoleucine  (cytoplasm)

6531. PAS chr3 0467 GPI G6 M8 GLNG Golgi N linked glycosylation I sec Och1p complex (PAS_chr3_0467_GLNG_Golgi_N_linked_glycosylation_I_sec_Och1p_complex)
   GDP-D-mannose + PAS_chr3_0467_GPI_G6_M8 → GDP + PAS_chr3_0467_GPI_G6_M8_GNG_G1  (Golgi)

6532. PAS chr3 0467 GPI G6 M8 GLNG Golgi N linked glycosylation II sec MPOLI complex (PAS_chr3_0467_GLNG_Golgi_N_linked_glycosylation_II_sec_MPOLI_complex)
   1.8 GDP-D-mannose + PAS_chr3_0467_GPI_G6_M8_GNG_G1 → 1.8 GDP + PAS_chr3_0467_GPI_G6_M8_GNG_G2  (Golgi)

6533. PAS chr3 0467 GPI G6 M8 GLNG Golgi N linked glycosylation III sec MPoLII complex (PAS_chr3_0467_GLNG_Golgi_N_linked_glycosylation_III_sec_MPoLII_complex)
   6 GDP-D-mannose + PAS_chr3_0467_GPI_G6_M8_GNG_G2 → 6 GDP + PAS_chr3_0467_GPI_G6_M8_GNG_G3  (Golgi)

6534. PAS chr3 0467 GPI G6 M8 GLNG Golgi N linked glycosylation II sec Mnn2pA complex (PAS_chr3_0467_GLNG_Golgi_N_linked_glycosylation_II_sec_Mnn2pA_complex)
   0.2 GDP-D-mannose + PAS_chr3_0467_GPI_G6_M8_GNG_G3 → 0.2 GDP + PAS_chr3_0467_GPI_G6_M8_GNG_G4  (Golgi)

6535. PAS_chr3_0467_GPI_G6_M8_GNG_G4 Mature (PAS_chr3_0467_Mature)
   PAS_chr3_0467_GPI_G6_M8_GNG_G4 → PAS_chr3_0467_GPI_G6_M8_GNG_G4_mature  (Golgi)

6536. PAS chr3 0467 GPI G6 M8 GLNG Golgi N linked glycosylation II sec Mnn2pB complex (PAS_chr3_0467_GLNG_Golgi_N_linked_glycosylation_II_sec_Mnn2pB_complex)
   0.2 GDP-D-mannose + PAS_chr3_0467_GPI_G6_M8_GNG_G3 → 0.2 GDP + PAS_chr3_0467_GPI_G6_M8_GNG_G4  (Golgi)

6537. PAS chr3 0467 GPI G6 M8 GLNG Golgi N linked glycosylation II sec Mnn2pC complex (PAS_chr3_0467_GLNG_Golgi_N_linked_glycosylation_II_sec_Mnn2pC_complex)
   0.2 GDP-D-mannose + PAS_chr3_0467_GPI_G6_M8_GNG_G3 → 0.2 GDP + PAS_chr3_0467_GPI_G6_M8_GNG_G4  (Golgi)

6538. PAS_chr3_0482 folding into m (PAS_chr3_0482_folding_m)
   PAS_chr3_0482_peptide → PAS_chr3_0482_folding  (mitochondrion)

6539. PAS_chr3_0482 Misfolding (PAS_chr3_0482_misfold_m)
   PAS_chr3_0482_folding → PAS_chr3_0482_misfolding  (mitochondrion)

6540. PAS_chr3_0482 Misfolding (PAS_chr3_0482_degradation_misfolding_m)
   PAS_chr3_0482_misfolding → PAS_chr3_0482_subunit  (mitochondrion)

6541. PAS chr3 0489 ERAD misfold sec Kar2p complex (PAS_chr3_0489_misfold_ERAD_sec_Kar2p_complex)
   21 ATP + 21 H2O + PAS_chr3_0489 → 21 ADP + 21 Phosphate + 21 H+ + PAS_chr3_0489_misf  (endoplasmic reticulum)

6542. PAS_chr3_0489_ERAD2B
   PAS_chr3_0489_misf → PAS_chr3_0489_misf_G1  (endoplasmic reticulum)

6543. PAS_chr3_0489_ER no real function3 (PAS_chr3_0489_ERAD3B)
   PAS_chr3_0489_misf_G1 → PAS_chr3_0489_misf_G2  (endoplasmic reticulum)

6544. PAS_chr3_0489_ER no real function4 (PAS_chr3_0489_ERAD4B)
   PAS_chr3_0489_misf_G2 → PAS_chr3_0489_misf_G3  (endoplasmic reticulum)

6545. PAS chr3 0489 GPImisfoldII (PAS_chr3_0489_ERAD5B)
   PAS_chr3_0489_misf_G3 → PAS_chr3_0489_misf_G4  (endoplasmic reticulum)

6546. PAS_chr3_0489_Survaliancecplx formation of misfoled protein_Yos9p_Hrd3p_Hrd1p_Usa1p_Der1p (PAS_chr3_0489_ERADL_sec_Ubc6p_Ubc7p_Yos9p_Hrd1p_Hrd3p_Der1p_Usa1p_complex)
   PAS_chr3_0489_misf_G4 → PAS_chr3_0489_misf_G5  (endoplasmic reticulum)

6547. PAS_chr3_0489_cycle_accumulation
   PAS_chr3_0489_misf → PAS_chr3_0489_misf2  (endoplasmic reticulum)

6548. PAS chr3 0489 cycle accumulation sec acc kar2p complex (PAS_chr3_0489_cycle_accumulation_sec_acc_Kar2p_complex)
   210 ATP + 210 H2O + PAS_chr3_0489_misf2 → 210 ADP + 210 Phosphate + 210 H+ + PAS_chr3_0489_misfolding_acc  (endoplasmic reticulum)

6549. PAS chr3 0489 ERAD sec Dsk2p Rad23p Uba1p complex (PAS_chr3_0489_ERAD7C_sec_Dsk2p_Rad23p_Uba1p_complex)
   PAS_chr3_0489_misf_G6 → PAS_chr3_0489_misfolding  (cytoplasm)

6550. PAS_chr3_0489_degradation_misfolding_c
   PAS_chr3_0489_misfolding → PAS_chr3_0489_subunit  (cytoplasm)

6551. r_PAS_chr3_0489_subunit_degradation
   1108 H2O + 1108 ATP + PAS_chr3_0489_subunit → 1108 H+ + 1108 Phosphate + 17 L-Glutamine + 41 L-Glutamate + 1108 ADP + 14 L-Methionine + 74 L-Serine + 55 L-Alanine + 45 L-Aspartate + 57 Glycine + 30 L-Asparagine + 32 L-Arginine + 15 L-Tryptophan + 50 L-Phenylalanine + 49 L-Lysine + 43 L-Tyrosine + 45 L-Threonine + 7 L-Cysteine + 73 L-Leucine + 21 L-Histidine + 73 L-Valine + 44 L-Proline + 69 L-Isoleucine  (cytoplasm)

6552. PAS_chr3_0489_COPII_TransM_ERGL1B_sec_Sec12p_Sar1p_Sec23p_Sec24p_Bet1p_Bos1p_complex Pre budding complex forming for soluble proteins (PAS_chr3_0489_COPII_TransM_ERGL1B_sec_Sec12p_Sar1p_Sec23p_Sec24p_Bet1p_Bos1p_complex)
   H2O + GTP + PAS_chr3_0489 → Phosphate + H+ + GDP + PAS_chr3_0489_COP_coated  (endoplasmic reticulum)

6553. PAS_chr3_0489_COPII_TransM_ERGL1B_sec_Sec12p_Sar1p_Shl23p_Lst1p_Bet1p_Bos1p_complex Pre budding complex forming for soluble proteins (PAS_chr3_0489_COPII_TransM_ERGL1B_sec_Sec12p_Sar1p_Shl23p_Lst1p_Bet1p_Bos1p_complex)
   H2O + GTP + PAS_chr3_0489 → Phosphate + H+ + GDP + PAS_chr3_0489_COP_coated  (endoplasmic reticulum)

6554. PAS_chr3_0489 Mature (PAS_chr3_0489_Mature)
   PAS_chr3_0489 → PAS_chr3_0489_mature  (Golgi)

6555. PAS_chr3_0495 folding into vm (PAS_chr3_0495_folding_vm)
   PAS_chr3_0495_peptide → PAS_chr3_0495_folding  (vacuolar membrane)

6556. PAS_chr3_0495 Misfolding (PAS_chr3_0495_misfold_vm)
   PAS_chr3_0495_folding → PAS_chr3_0495_misfolding  (vacuolar membrane)

6557. PAS_chr3_0495 Misfolding (PAS_chr3_0495_degradation_misfolding_vm)
   PAS_chr3_0495_misfolding → PAS_chr3_0495_subunit  (vacuolar membrane)

6558. PAS_chr3_0507_degradation_misfolding_c
   PAS_chr3_0507_misfolding → PAS_chr3_0507_subunit  (cytoplasm)

6559. r_PAS_chr3_0507_subunit_degradation
   659 H2O + 659 ATP + PAS_chr3_0507_subunit → 659 H+ + 659 Phosphate + 15 L-Glutamine + 31 L-Glutamate + 659 ADP + 19 L-Methionine + 27 L-Serine + 40 L-Alanine + 35 L-Aspartate + 19 Glycine + 18 L-Asparagine + 18 L-Arginine + 10 L-Tryptophan + 28 L-Phenylalanine + 43 L-Lysine + 21 L-Tyrosine + 21 L-Threonine + 9 L-Cysteine + 37 L-Leucine + 9 L-Histidine + 36 L-Valine + 30 L-Proline + 42 L-Isoleucine  (cytoplasm)

6560. PAS chr3 0507 M8 GLNG Golgi N linked glycosylation I sec Och1p complex (PAS_chr3_0507_GLNG_Golgi_N_linked_glycosylation_I_sec_Och1p_complex)
   GDP-D-mannose + PAS_chr3_0507_M8 → GDP + PAS_chr3_0507_M8_GNG_G1  (Golgi)

6561. PAS chr3 0507 M8 GLNG Golgi N linked glycosylation II sec MPOLI complex (PAS_chr3_0507_GLNG_Golgi_N_linked_glycosylation_II_sec_MPOLI_complex)
   1.8 GDP-D-mannose + PAS_chr3_0507_M8_GNG_G1 → 1.8 GDP + PAS_chr3_0507_M8_GNG_G2  (Golgi)

6562. PAS chr3 0507 M8 GLNG Golgi N linked glycosylation III sec MPoLII complex (PAS_chr3_0507_GLNG_Golgi_N_linked_glycosylation_III_sec_MPoLII_complex)
   6 GDP-D-mannose + PAS_chr3_0507_M8_GNG_G2 → 6 GDP + PAS_chr3_0507_M8_GNG_G3  (Golgi)

6563. PAS chr3 0507 M8 GLNG Golgi N linked glycosylation II sec Mnn2pA complex (PAS_chr3_0507_GLNG_Golgi_N_linked_glycosylation_II_sec_Mnn2pA_complex)
   0.2 GDP-D-mannose + PAS_chr3_0507_M8_GNG_G3 → 0.2 GDP + PAS_chr3_0507_M8_GNG_G4  (Golgi)

6564. PAS_chr3_0507_M8_GNG_G4 Mature (PAS_chr3_0507_Mature)
   PAS_chr3_0507_M8_GNG_G4 → PAS_chr3_0507_M8_GNG_G4_mature  (Golgi)

6565. PAS chr3 0507 M8 GLNG Golgi N linked glycosylation II sec Mnn2pB complex (PAS_chr3_0507_GLNG_Golgi_N_linked_glycosylation_II_sec_Mnn2pB_complex)
   0.2 GDP-D-mannose + PAS_chr3_0507_M8_GNG_G3 → 0.2 GDP + PAS_chr3_0507_M8_GNG_G4  (Golgi)

6566. PAS chr3 0507 M8 GLNG Golgi N linked glycosylation II sec Mnn2pC complex (PAS_chr3_0507_GLNG_Golgi_N_linked_glycosylation_II_sec_Mnn2pC_complex)
   0.2 GDP-D-mannose + PAS_chr3_0507_M8_GNG_G3 → 0.2 GDP + PAS_chr3_0507_M8_GNG_G4  (Golgi)

6567. PAS_chr3_0507_M8_GNG_G4_mature_GLER3_final demand (PAS_chr3_0507_GLER3_Final_demand)
   PAS_chr3_0507_mature → PAS_chr3_0507_folding  (endoplasmic reticulum)

6568. PAS_chr3_0511_degradation_misfolding_c
   PAS_chr3_0511_misfolding → PAS_chr3_0511_subunit  (cytoplasm)

6569. r_PAS_chr3_0511_subunit_degradation
   676 H2O + 676 ATP + PAS_chr3_0511_subunit → 676 H+ + 676 Phosphate + 11 L-Glutamine + 15 L-Glutamate + 676 ADP + 12 L-Methionine + 53 L-Serine + 47 L-Alanine + 18 L-Aspartate + 36 Glycine + 18 L-Asparagine + 10 L-Arginine + 12 L-Tryptophan + 47 L-Phenylalanine + 18 L-Lysine + 22 L-Tyrosine + 29 L-Threonine + 15 L-Cysteine + 50 L-Leucine + 9 L-Histidine + 37 L-Valine + 18 L-Proline + 44 L-Isoleucine  (cytoplasm)

6570. PAS chr3 0511 M8 GLNG Golgi N linked glycosylation I sec Och1p complex (PAS_chr3_0511_GLNG_Golgi_N_linked_glycosylation_I_sec_Och1p_complex)
   GDP-D-mannose + PAS_chr3_0511_M8 → GDP + PAS_chr3_0511_M8_GNG_G1  (Golgi)

6571. PAS chr3 0511 M8 GLNG Golgi N linked glycosylation II sec MPOLI complex (PAS_chr3_0511_GLNG_Golgi_N_linked_glycosylation_II_sec_MPOLI_complex)
   1.8 GDP-D-mannose + PAS_chr3_0511_M8_GNG_G1 → 1.8 GDP + PAS_chr3_0511_M8_GNG_G2  (Golgi)

6572. PAS chr3 0511 M8 GLNG Golgi N linked glycosylation III sec MPoLII complex (PAS_chr3_0511_GLNG_Golgi_N_linked_glycosylation_III_sec_MPoLII_complex)
   6 GDP-D-mannose + PAS_chr3_0511_M8_GNG_G2 → 6 GDP + PAS_chr3_0511_M8_GNG_G3  (Golgi)

6573. PAS chr3 0511 M8 GLNG Golgi N linked glycosylation II sec Mnn2pA complex (PAS_chr3_0511_GLNG_Golgi_N_linked_glycosylation_II_sec_Mnn2pA_complex)
   0.2 GDP-D-mannose + PAS_chr3_0511_M8_GNG_G3 → 0.2 GDP + PAS_chr3_0511_M8_GNG_G4  (Golgi)

6574. PAS_chr3_0511_M8_GNG_G4 Mature (PAS_chr3_0511_Mature)
   PAS_chr3_0511_M8_GNG_G4 → PAS_chr3_0511_M8_GNG_G4_mature  (Golgi)

6575. PAS chr3 0511 M8 GLNG Golgi N linked glycosylation II sec Mnn2pB complex (PAS_chr3_0511_GLNG_Golgi_N_linked_glycosylation_II_sec_Mnn2pB_complex)
   0.2 GDP-D-mannose + PAS_chr3_0511_M8_GNG_G3 → 0.2 GDP + PAS_chr3_0511_M8_GNG_G4  (Golgi)

6576. PAS chr3 0511 M8 GLNG Golgi N linked glycosylation II sec Mnn2pC complex (PAS_chr3_0511_GLNG_Golgi_N_linked_glycosylation_II_sec_Mnn2pC_complex)
   0.2 GDP-D-mannose + PAS_chr3_0511_M8_GNG_G3 → 0.2 GDP + PAS_chr3_0511_M8_GNG_G4  (Golgi)

6577. PAS_chr3_0519 folding into vm (PAS_chr3_0519_folding_vm)
   PAS_chr3_0519_peptide → PAS_chr3_0519_folding  (vacuolar membrane)

6578. PAS_chr3_0519 Misfolding (PAS_chr3_0519_misfold_vm)
   PAS_chr3_0519_folding → PAS_chr3_0519_misfolding  (vacuolar membrane)

6579. PAS_chr3_0519 Misfolding (PAS_chr3_0519_degradation_misfolding_vm)
   PAS_chr3_0519_misfolding → PAS_chr3_0519_subunit  (vacuolar membrane)

6580. PAS_chr3_0535_degradation_misfolding_c
   PAS_chr3_0535_misfolding → PAS_chr3_0535_subunit  (cytoplasm)

6581. r_PAS_chr3_0535_subunit_degradation
   497 H2O + 497 ATP + PAS_chr3_0535_subunit → 497 H+ + 497 Phosphate + 11 L-Glutamine + 25 L-Glutamate + 497 ADP + 13 L-Methionine + 16 L-Serine + 15 L-Alanine + 22 L-Aspartate + 22 Glycine + 12 L-Asparagine + 10 L-Arginine + 8 L-Tryptophan + 26 L-Phenylalanine + 20 L-Lysine + 27 L-Tyrosine + 18 L-Threonine + 3 L-Cysteine + 53 L-Leucine + 22 L-Histidine + 28 L-Valine + 20 L-Proline + 13 L-Isoleucine  (cytoplasm)

6582. PAS chr3 0535 M8 GLNG Golgi N linked glycosylation I sec Och1p complex (PAS_chr3_0535_GLNG_Golgi_N_linked_glycosylation_I_sec_Och1p_complex)
   GDP-D-mannose + PAS_chr3_0535_M8 → GDP + PAS_chr3_0535_M8_GNG_G1  (Golgi)

6583. PAS chr3 0535 M8 GLNG Golgi N linked glycosylation II sec MPOLI complex (PAS_chr3_0535_GLNG_Golgi_N_linked_glycosylation_II_sec_MPOLI_complex)
   1.8 GDP-D-mannose + PAS_chr3_0535_M8_GNG_G1 → 1.8 GDP + PAS_chr3_0535_M8_GNG_G2  (Golgi)

6584. PAS chr3 0535 M8 GLNG Golgi N linked glycosylation III sec MPoLII complex (PAS_chr3_0535_GLNG_Golgi_N_linked_glycosylation_III_sec_MPoLII_complex)
   6 GDP-D-mannose + PAS_chr3_0535_M8_GNG_G2 → 6 GDP + PAS_chr3_0535_M8_GNG_G3  (Golgi)

6585. PAS chr3 0535 M8 GLNG Golgi N linked glycosylation II sec Mnn2pA complex (PAS_chr3_0535_GLNG_Golgi_N_linked_glycosylation_II_sec_Mnn2pA_complex)
   0.2 GDP-D-mannose + PAS_chr3_0535_M8_GNG_G3 → 0.2 GDP + PAS_chr3_0535_M8_GNG_G4  (Golgi)

6586. PAS_chr3_0535_M8_GNG_G4 Mature (PAS_chr3_0535_Mature)
   PAS_chr3_0535_M8_GNG_G4 → PAS_chr3_0535_M8_GNG_G4_mature  (Golgi)

6587. PAS chr3 0535 M8 GLNG Golgi N linked glycosylation II sec Mnn2pB complex (PAS_chr3_0535_GLNG_Golgi_N_linked_glycosylation_II_sec_Mnn2pB_complex)
   0.2 GDP-D-mannose + PAS_chr3_0535_M8_GNG_G3 → 0.2 GDP + PAS_chr3_0535_M8_GNG_G4  (Golgi)

6588. PAS chr3 0535 M8 GLNG Golgi N linked glycosylation II sec Mnn2pC complex (PAS_chr3_0535_GLNG_Golgi_N_linked_glycosylation_II_sec_Mnn2pC_complex)
   0.2 GDP-D-mannose + PAS_chr3_0535_M8_GNG_G3 → 0.2 GDP + PAS_chr3_0535_M8_GNG_G4  (Golgi)

6589. PAS_chr3_0552_degradation_misfolding_c
   PAS_chr3_0552_misfolding → PAS_chr3_0552_subunit  (cytoplasm)

6590. r_PAS_chr3_0552_subunit_degradation
   401 H2O + 401 ATP + PAS_chr3_0552_subunit → 401 H+ + 401 Phosphate + 5 L-Glutamine + 16 L-Glutamate + 401 ADP + 11 L-Methionine + 26 L-Serine + 18 L-Alanine + 22 L-Aspartate + 19 Glycine + 15 L-Asparagine + 13 L-Arginine + 2 L-Tryptophan + 16 L-Phenylalanine + 22 L-Lysine + 10 L-Tyrosine + 13 L-Threonine + 2 L-Cysteine + 30 L-Leucine + 8 L-Histidine + 23 L-Valine + 12 L-Proline + 27 L-Isoleucine  (cytoplasm)

6591. PAS chr3 0552 M8 GLNG Golgi N linked glycosylation I sec Och1p complex (PAS_chr3_0552_GLNG_Golgi_N_linked_glycosylation_I_sec_Och1p_complex)
   2 GDP-D-mannose + PAS_chr3_0552_M8 → 2 GDP + PAS_chr3_0552_M8_GNG_G1  (Golgi)

6592. PAS chr3 0552 M8 GLNG Golgi N linked glycosylation II sec MPOLI complex (PAS_chr3_0552_GLNG_Golgi_N_linked_glycosylation_II_sec_MPOLI_complex)
   3.6 GDP-D-mannose + PAS_chr3_0552_M8_GNG_G1 → 3.6 GDP + PAS_chr3_0552_M8_GNG_G2  (Golgi)

6593. PAS chr3 0552 M8 GLNG Golgi N linked glycosylation III sec MPoLII complex (PAS_chr3_0552_GLNG_Golgi_N_linked_glycosylation_III_sec_MPoLII_complex)
   12 GDP-D-mannose + PAS_chr3_0552_M8_GNG_G2 → 12 GDP + PAS_chr3_0552_M8_GNG_G3  (Golgi)

6594. PAS chr3 0552 M8 GLNG Golgi N linked glycosylation II sec Mnn2pA complex (PAS_chr3_0552_GLNG_Golgi_N_linked_glycosylation_II_sec_Mnn2pA_complex)
   0.4 GDP-D-mannose + PAS_chr3_0552_M8_GNG_G3 → 0.4 GDP + PAS_chr3_0552_M8_GNG_G4  (Golgi)

6595. PAS_chr3_0552_M8_GNG_G4 Mature (PAS_chr3_0552_Mature)
   PAS_chr3_0552_M8_GNG_G4 → PAS_chr3_0552_M8_GNG_G4_mature  (Golgi)

6596. PAS chr3 0552 M8 GLNG Golgi N linked glycosylation II sec Mnn2pB complex (PAS_chr3_0552_GLNG_Golgi_N_linked_glycosylation_II_sec_Mnn2pB_complex)
   0.4 GDP-D-mannose + PAS_chr3_0552_M8_GNG_G3 → 0.4 GDP + PAS_chr3_0552_M8_GNG_G4  (Golgi)

6597. PAS chr3 0552 M8 GLNG Golgi N linked glycosylation II sec Mnn2pC complex (PAS_chr3_0552_GLNG_Golgi_N_linked_glycosylation_II_sec_Mnn2pC_complex)
   0.4 GDP-D-mannose + PAS_chr3_0552_M8_GNG_G3 → 0.4 GDP + PAS_chr3_0552_M8_GNG_G4  (Golgi)

6598. PAS_chr3_0561_degradation_misfolding_c
   PAS_chr3_0561_misfolding → PAS_chr3_0561_subunit  (cytoplasm)

6599. r_PAS_chr3_0561_subunit_degradation
   780 H2O + 780 ATP + PAS_chr3_0561_subunit → 780 H+ + 780 Phosphate + 14 L-Glutamine + 33 L-Glutamate + 780 ADP + 11 L-Methionine + 51 L-Serine + 43 L-Alanine + 40 L-Aspartate + 44 Glycine + 27 L-Asparagine + 25 L-Arginine + 11 L-Tryptophan + 27 L-Phenylalanine + 30 L-Lysine + 22 L-Tyrosine + 32 L-Threonine + 4 L-Cysteine + 56 L-Leucine + 24 L-Histidine + 39 L-Valine + 27 L-Proline + 41 L-Isoleucine  (cytoplasm)

6600. PAS chr3 0561 M8 GLNG Golgi N linked glycosylation I sec Och1p complex (PAS_chr3_0561_GLNG_Golgi_N_linked_glycosylation_I_sec_Och1p_complex)
   3 GDP-D-mannose + PAS_chr3_0561_M8 → 3 GDP + PAS_chr3_0561_M8_GNG_G1  (Golgi)

6601. PAS chr3 0561 M8 GLNG Golgi N linked glycosylation II sec MPOLI complex (PAS_chr3_0561_GLNG_Golgi_N_linked_glycosylation_II_sec_MPOLI_complex)
   5.4 GDP-D-mannose + PAS_chr3_0561_M8_GNG_G1 → 5.4 GDP + PAS_chr3_0561_M8_GNG_G2  (Golgi)

6602. PAS chr3 0561 M8 GLNG Golgi N linked glycosylation III sec MPoLII complex (PAS_chr3_0561_GLNG_Golgi_N_linked_glycosylation_III_sec_MPoLII_complex)
   18 GDP-D-mannose + PAS_chr3_0561_M8_GNG_G2 → 18 GDP + PAS_chr3_0561_M8_GNG_G3  (Golgi)

6603. PAS chr3 0561 M8 GLNG Golgi N linked glycosylation II sec Mnn2pA complex (PAS_chr3_0561_GLNG_Golgi_N_linked_glycosylation_II_sec_Mnn2pA_complex)
   0.6 GDP-D-mannose + PAS_chr3_0561_M8_GNG_G3 → 0.6 GDP + PAS_chr3_0561_M8_GNG_G4  (Golgi)

6604. PAS_chr3_0561_M8_GNG_G4 Mature (PAS_chr3_0561_Mature)
   PAS_chr3_0561_M8_GNG_G4 → PAS_chr3_0561_M8_GNG_G4_mature  (Golgi)

6605. PAS chr3 0561 M8 GLNG Golgi N linked glycosylation II sec Mnn2pB complex (PAS_chr3_0561_GLNG_Golgi_N_linked_glycosylation_II_sec_Mnn2pB_complex)
   0.6 GDP-D-mannose + PAS_chr3_0561_M8_GNG_G3 → 0.6 GDP + PAS_chr3_0561_M8_GNG_G4  (Golgi)

6606. PAS chr3 0561 M8 GLNG Golgi N linked glycosylation II sec Mnn2pC complex (PAS_chr3_0561_GLNG_Golgi_N_linked_glycosylation_II_sec_Mnn2pC_complex)
   0.6 GDP-D-mannose + PAS_chr3_0561_M8_GNG_G3 → 0.6 GDP + PAS_chr3_0561_M8_GNG_G4  (Golgi)

6607. PAS_chr3_0568 folding into n (PAS_chr3_0568_folding_n)
   PAS_chr3_0568_peptide → PAS_chr3_0568_folding  (nucleus)

6608. PAS_chr3_0568 Misfolding (PAS_chr3_0568_misfold_n)
   PAS_chr3_0568_folding → PAS_chr3_0568_misfolding  (nucleus)

6609. PAS_chr3_0568 Misfolding (PAS_chr3_0568_degradation_misfolding_n)
   PAS_chr3_0568_misfolding → PAS_chr3_0568_subunit  (nucleus)

6610. PAS_chr3_0570 folding into m (PAS_chr3_0570_folding_m)
   PAS_chr3_0570_peptide → PAS_chr3_0570_folding  (mitochondrion)

6611. PAS_chr3_0570 Misfolding (PAS_chr3_0570_misfold_m)
   PAS_chr3_0570_folding → PAS_chr3_0570_misfolding  (mitochondrion)

6612. PAS_chr3_0570 Misfolding (PAS_chr3_0570_degradation_misfolding_m)
   PAS_chr3_0570_misfolding → PAS_chr3_0570_subunit  (mitochondrion)

6613. PAS_chr3_0574 folding into n (PAS_chr3_0574_folding_n)
   PAS_chr3_0574_peptide → PAS_chr3_0574_folding  (nucleus)

6614. PAS_chr3_0574 Misfolding (PAS_chr3_0574_misfold_n)
   PAS_chr3_0574_folding → PAS_chr3_0574_misfolding  (nucleus)

6615. PAS_chr3_0574 Misfolding (PAS_chr3_0574_degradation_misfolding_n)
   PAS_chr3_0574_misfolding → PAS_chr3_0574_subunit  (nucleus)

6616. PAS_chr3_0576 folding into m (PAS_chr3_0576_folding_m)
   PAS_chr3_0576_peptide → PAS_chr3_0576_folding  (mitochondrion)

6617. PAS_chr3_0576 Misfolding (PAS_chr3_0576_misfold_m)
   PAS_chr3_0576_folding → PAS_chr3_0576_misfolding  (mitochondrion)

6618. PAS_chr3_0576 Misfolding (PAS_chr3_0576_degradation_misfolding_m)
   PAS_chr3_0576_misfolding → PAS_chr3_0576_subunit  (mitochondrion)

6619. PAS_chr3_0578 folding into p (PAS_chr3_0578_folding_p)
   PAS_chr3_0578_peptide → PAS_chr3_0578_folding  (peroxisome)

6620. PAS_chr3_0578 Misfolding (PAS_chr3_0578_misfold_p)
   PAS_chr3_0578_folding → PAS_chr3_0578_misfolding  (peroxisome)

6621. PAS_chr3_0578 Misfolding (PAS_chr3_0578_degradation_misfolding_p)
   PAS_chr3_0578_misfolding → PAS_chr3_0578_subunit  (peroxisome)

6622. PAS_chr3_0579_degradation_misfolding_c
   PAS_chr3_0579_misfolding → PAS_chr3_0579_subunit  (cytoplasm)

6623. r_PAS_chr3_0579_subunit_degradation
   839 H2O + 839 ATP + PAS_chr3_0579_subunit → 839 H+ + 839 Phosphate + 21 L-Glutamine + 51 L-Glutamate + 839 ADP + 13 L-Methionine + 39 L-Serine + 65 L-Alanine + 40 L-Aspartate + 35 Glycine + 22 L-Asparagine + 30 L-Arginine + 6 L-Tryptophan + 20 L-Phenylalanine + 49 L-Lysine + 25 L-Tyrosine + 35 L-Threonine + 5 L-Cysteine + 69 L-Leucine + 17 L-Histidine + 56 L-Valine + 31 L-Proline + 18 L-Isoleucine  (cytoplasm)

6624. PAS chr3 0579 M8 GLNG Golgi N linked glycosylation I sec Och1p complex (PAS_chr3_0579_GLNG_Golgi_N_linked_glycosylation_I_sec_Och1p_complex)
   2 GDP-D-mannose + PAS_chr3_0579_M8 → 2 GDP + PAS_chr3_0579_M8_GNG_G1  (Golgi)

6625. PAS chr3 0579 M8 GLNG Golgi N linked glycosylation II sec MPOLI complex (PAS_chr3_0579_GLNG_Golgi_N_linked_glycosylation_II_sec_MPOLI_complex)
   3.6 GDP-D-mannose + PAS_chr3_0579_M8_GNG_G1 → 3.6 GDP + PAS_chr3_0579_M8_GNG_G2  (Golgi)

6626. PAS chr3 0579 M8 GLNG Golgi N linked glycosylation III sec MPoLII complex (PAS_chr3_0579_GLNG_Golgi_N_linked_glycosylation_III_sec_MPoLII_complex)
   12 GDP-D-mannose + PAS_chr3_0579_M8_GNG_G2 → 12 GDP + PAS_chr3_0579_M8_GNG_G3  (Golgi)

6627. PAS chr3 0579 M8 GLNG Golgi N linked glycosylation II sec Mnn2pA complex (PAS_chr3_0579_GLNG_Golgi_N_linked_glycosylation_II_sec_Mnn2pA_complex)
   0.4 GDP-D-mannose + PAS_chr3_0579_M8_GNG_G3 → 0.4 GDP + PAS_chr3_0579_M8_GNG_G4  (Golgi)

6628. PAS_chr3_0579_M8_GNG_G4 Mature (PAS_chr3_0579_Mature)
   PAS_chr3_0579_M8_GNG_G4 → PAS_chr3_0579_M8_GNG_G4_mature  (Golgi)

6629. PAS chr3 0579 M8 GLNG Golgi N linked glycosylation II sec Mnn2pB complex (PAS_chr3_0579_GLNG_Golgi_N_linked_glycosylation_II_sec_Mnn2pB_complex)
   0.4 GDP-D-mannose + PAS_chr3_0579_M8_GNG_G3 → 0.4 GDP + PAS_chr3_0579_M8_GNG_G4  (Golgi)

6630. PAS chr3 0579 M8 GLNG Golgi N linked glycosylation II sec Mnn2pC complex (PAS_chr3_0579_GLNG_Golgi_N_linked_glycosylation_II_sec_Mnn2pC_complex)
   0.4 GDP-D-mannose + PAS_chr3_0579_M8_GNG_G3 → 0.4 GDP + PAS_chr3_0579_M8_GNG_G4  (Golgi)

6631. PAS_chr3_0585 folding into m (PAS_chr3_0585_folding_m)
   PAS_chr3_0585_peptide → PAS_chr3_0585_folding  (mitochondrion)

6632. PAS_chr3_0585 Misfolding (PAS_chr3_0585_misfold_m)
   PAS_chr3_0585_folding → PAS_chr3_0585_misfolding  (mitochondrion)

6633. PAS_chr3_0585 Misfolding (PAS_chr3_0585_degradation_misfolding_m)
   PAS_chr3_0585_misfolding → PAS_chr3_0585_subunit  (mitochondrion)

6634. PAS chr3 0597 ERAD misfold sec Kar2p complex (PAS_chr3_0597_misfold_ERAD_sec_Kar2p_complex)
   10 ATP + 10 H2O + PAS_chr3_0597 → 10 ADP + 10 Phosphate + 10 H+ + PAS_chr3_0597_misf  (endoplasmic reticulum)

6635. PAS_chr3_0597_ERAD2B
   PAS_chr3_0597_misf → PAS_chr3_0597_misf_G1  (endoplasmic reticulum)

6636. PAS_chr3_0597_ER no real function3 (PAS_chr3_0597_ERAD3B)
   PAS_chr3_0597_misf_G1 → PAS_chr3_0597_misf_G2  (endoplasmic reticulum)

6637. PAS_chr3_0597_ER no real function4 (PAS_chr3_0597_ERAD4B)
   PAS_chr3_0597_misf_G2 → PAS_chr3_0597_misf_G3  (endoplasmic reticulum)

6638. PAS chr3 0597 GPImisfoldII (PAS_chr3_0597_ERAD5B)
   PAS_chr3_0597_misf_G3 → PAS_chr3_0597_misf_G4  (endoplasmic reticulum)

6639. PAS chr3 0597 sec Ubc6p Ubc7p Hrd1p Hrd3p Der1p complex (PAS_chr3_0597_ERADM_sec_Ubc6p_Ubc7p_Hrd1p_Hrd3p_Der1p_complex)
   PAS_chr3_0597_misf_G4 → PAS_chr3_0597_misf_G5  (endoplasmic reticulum)

6640. PAS_chr3_0597_ERADM2_sec_Ubc6p_Ubc7p_Doa10p_complex
   PAS_chr3_0597_misf_G4 → PAS_chr3_0597_misf_G5  (endoplasmic reticulum)

6641. PAS_chr3_0597_cycle_accumulation
   PAS_chr3_0597_misf → PAS_chr3_0597_misf2  (endoplasmic reticulum)

6642. PAS chr3 0597 cycle accumulation sec acc kar2p complex (PAS_chr3_0597_cycle_accumulation_sec_acc_Kar2p_complex)
   100 ATP + 100 H2O + PAS_chr3_0597_misf2 → 100 ADP + 100 Phosphate + 100 H+ + PAS_chr3_0597_misfolding_acc  (endoplasmic reticulum)

6643. PAS chr3 0597 ERAD sec Dsk2p Rad23p Uba1p complex (PAS_chr3_0597_ERAD7C_sec_Dsk2p_Rad23p_Uba1p_complex)
   PAS_chr3_0597_misf_G6 → PAS_chr3_0597_misfolding  (cytoplasm)

6644. PAS_chr3_0597_degradation_misfolding_c
   PAS_chr3_0597_misfolding → PAS_chr3_0597_subunit  (cytoplasm)

6645. r_PAS_chr3_0597_subunit_degradation
   508 H2O + 508 ATP + PAS_chr3_0597_subunit → 508 H+ + 508 Phosphate + 7 L-Glutamine + 8 L-Glutamate + 508 ADP + 5 L-Methionine + 38 L-Serine + 19 L-Alanine + 15 L-Aspartate + 24 Glycine + 5 L-Asparagine + 19 L-Arginine + 9 L-Tryptophan + 27 L-Phenylalanine + 11 L-Lysine + 23 L-Tyrosine + 29 L-Threonine + 8 L-Cysteine + 52 L-Leucine + 15 L-Histidine + 32 L-Valine + 20 L-Proline + 26 L-Isoleucine  (cytoplasm)

6646. PAS_chr3_0597_COPII_TransM_ERGL1B_sec_Sec12p_Sar1p_Sec23p_Sec24p_Bet1p_Bos1p_complex Pre budding complex forming for soluble proteins (PAS_chr3_0597_COPII_TransM_ERGL1B_sec_Sec12p_Sar1p_Sec23p_Sec24p_Bet1p_Bos1p_complex)
   H2O + GTP + PAS_chr3_0597 → Phosphate + H+ + GDP + PAS_chr3_0597_COP_coated  (endoplasmic reticulum)

6647. PAS_chr3_0597_COPII_TransM_ERGL1B_sec_Sec12p_Sar1p_Shl23p_Lst1p_Bet1p_Bos1p_complex Pre budding complex forming for soluble proteins (PAS_chr3_0597_COPII_TransM_ERGL1B_sec_Sec12p_Sar1p_Shl23p_Lst1p_Bet1p_Bos1p_complex)
   H2O + GTP + PAS_chr3_0597 → Phosphate + H+ + GDP + PAS_chr3_0597_COP_coated  (endoplasmic reticulum)

6648. PAS_chr3_0597 Mature (PAS_chr3_0597_Mature)
   PAS_chr3_0597 → PAS_chr3_0597_mature  (Golgi)

6649. PAS chr3 0602 ERAD misfold sec Kar2p complex (PAS_chr3_0602_misfold_ERAD_sec_Kar2p_complex)
   8 ATP + 8 H2O + PAS_chr3_0602 → 8 ADP + 8 Phosphate + 8 H+ + PAS_chr3_0602_misf  (endoplasmic reticulum)

6650. PAS_chr3_0602_ERAD2B
   PAS_chr3_0602_misf → PAS_chr3_0602_misf_G1  (endoplasmic reticulum)

6651. PAS_chr3_0602_ER no real function3 (PAS_chr3_0602_ERAD3B)
   PAS_chr3_0602_misf_G1 → PAS_chr3_0602_misf_G2  (endoplasmic reticulum)

6652. PAS_chr3_0602_ER no real function4 (PAS_chr3_0602_ERAD4B)
   PAS_chr3_0602_misf_G2 → PAS_chr3_0602_misf_G3  (endoplasmic reticulum)

6653. PAS chr3 0602 GPImisfoldII (PAS_chr3_0602_ERAD5B)
   PAS_chr3_0602_misf_G3 → PAS_chr3_0602_misf_G4  (endoplasmic reticulum)

6654. PAS chr3 0602 sec Ubc6p Ubc7p Hrd1p Hrd3p Der1p complex (PAS_chr3_0602_ERADM_sec_Ubc6p_Ubc7p_Hrd1p_Hrd3p_Der1p_complex)
   PAS_chr3_0602_misf_G4 → PAS_chr3_0602_misf_G5  (endoplasmic reticulum)

6655. PAS_chr3_0602_ERADM2_sec_Ubc6p_Ubc7p_Doa10p_complex
   PAS_chr3_0602_misf_G4 → PAS_chr3_0602_misf_G5  (endoplasmic reticulum)

6656. PAS_chr3_0602_cycle_accumulation
   PAS_chr3_0602_misf → PAS_chr3_0602_misf2  (endoplasmic reticulum)

6657. PAS chr3 0602 cycle accumulation sec acc kar2p complex (PAS_chr3_0602_cycle_accumulation_sec_acc_Kar2p_complex)
   80 ATP + 80 H2O + PAS_chr3_0602_misf2 → 80 ADP + 80 Phosphate + 80 H+ + PAS_chr3_0602_misfolding_acc  (endoplasmic reticulum)

6658. PAS chr3 0602 ERAD sec Dsk2p Rad23p Uba1p complex (PAS_chr3_0602_ERAD7C_sec_Dsk2p_Rad23p_Uba1p_complex)
   PAS_chr3_0602_misf_G6 → PAS_chr3_0602_misfolding  (cytoplasm)

6659. PAS_chr3_0602_degradation_misfolding_c
   PAS_chr3_0602_misfolding → PAS_chr3_0602_subunit  (cytoplasm)

6660. r_PAS_chr3_0602_subunit_degradation
   406 H2O + 406 ATP + PAS_chr3_0602_subunit → 406 H+ + 406 Phosphate + 9 L-Glutamine + 11 L-Glutamate + 406 ADP + 5 L-Methionine + 22 L-Serine + 26 L-Alanine + 5 L-Aspartate + 17 Glycine + 7 L-Asparagine + 11 L-Arginine + 6 L-Tryptophan + 23 L-Phenylalanine + 20 L-Lysine + 25 L-Tyrosine + 18 L-Threonine + 5 L-Cysteine + 40 L-Leucine + 8 L-Histidine + 32 L-Valine + 8 L-Proline + 16 L-Isoleucine  (cytoplasm)

6661. PAS_chr3_0602_COPII_TransM_ERGL1B_sec_Sec12p_Sar1p_Sec23p_Sec24p_Bet1p_Bos1p_complex Pre budding complex forming for soluble proteins (PAS_chr3_0602_COPII_TransM_ERGL1B_sec_Sec12p_Sar1p_Sec23p_Sec24p_Bet1p_Bos1p_complex)
   H2O + GTP + PAS_chr3_0602 → Phosphate + H+ + GDP + PAS_chr3_0602_COP_coated  (endoplasmic reticulum)

6662. PAS_chr3_0602_COPII_TransM_ERGL1B_sec_Sec12p_Sar1p_Shl23p_Lst1p_Bet1p_Bos1p_complex Pre budding complex forming for soluble proteins (PAS_chr3_0602_COPII_TransM_ERGL1B_sec_Sec12p_Sar1p_Shl23p_Lst1p_Bet1p_Bos1p_complex)
   H2O + GTP + PAS_chr3_0602 → Phosphate + H+ + GDP + PAS_chr3_0602_COP_coated  (endoplasmic reticulum)

6663. PAS_chr3_0602 Mature (PAS_chr3_0602_Mature)
   PAS_chr3_0602 → PAS_chr3_0602_mature  (Golgi)

6664. PAS_chr3_0615 folding into m (PAS_chr3_0615_folding_m)
   PAS_chr3_0615_peptide → PAS_chr3_0615_folding  (mitochondrion)

6665. PAS_chr3_0615 Misfolding (PAS_chr3_0615_misfold_m)
   PAS_chr3_0615_folding → PAS_chr3_0615_misfolding  (mitochondrion)

6666. PAS_chr3_0615 Misfolding (PAS_chr3_0615_degradation_misfolding_m)
   PAS_chr3_0615_misfolding → PAS_chr3_0615_subunit  (mitochondrion)

6667. PAS_chr3_0619 folding into m (PAS_chr3_0619_folding_m)
   PAS_chr3_0619_peptide → PAS_chr3_0619_folding  (mitochondrion)

6668. PAS_chr3_0619 Misfolding (PAS_chr3_0619_misfold_m)
   PAS_chr3_0619_folding → PAS_chr3_0619_misfolding  (mitochondrion)

6669. PAS_chr3_0619 Misfolding (PAS_chr3_0619_degradation_misfolding_m)
   PAS_chr3_0619_misfolding → PAS_chr3_0619_subunit  (mitochondrion)

6670. PAS chr3 0620 ERAD misfold sec Kar2p complex (PAS_chr3_0620_misfold_ERAD_sec_Kar2p_complex)
   9 ATP + 9 H2O + PAS_chr3_0620 → 9 ADP + 9 Phosphate + 9 H+ + PAS_chr3_0620_misf  (endoplasmic reticulum)

6671. PAS_chr3_0620_ERAD2B
   PAS_chr3_0620_misf → PAS_chr3_0620_misf_G1  (endoplasmic reticulum)

6672. PAS_chr3_0620_ER no real function3 (PAS_chr3_0620_ERAD3B)
   PAS_chr3_0620_misf_G1 → PAS_chr3_0620_misf_G2  (endoplasmic reticulum)

6673. PAS_chr3_0620_ER no real function4 (PAS_chr3_0620_ERAD4B)
   PAS_chr3_0620_misf_G2 → PAS_chr3_0620_misf_G3  (endoplasmic reticulum)

6674. PAS chr3 0620 GPImisfoldII (PAS_chr3_0620_ERAD5B)
   PAS_chr3_0620_misf_G3 → PAS_chr3_0620_misf_G4  (endoplasmic reticulum)

6675. PAS chr3 0620 sec Ubc6p Ubc7p Hrd1p Hrd3p Der1p complex (PAS_chr3_0620_ERADM_sec_Ubc6p_Ubc7p_Hrd1p_Hrd3p_Der1p_complex)
   PAS_chr3_0620_misf_G4 → PAS_chr3_0620_misf_G5  (endoplasmic reticulum)

6676. PAS_chr3_0620_ERADM2_sec_Ubc6p_Ubc7p_Doa10p_complex
   PAS_chr3_0620_misf_G4 → PAS_chr3_0620_misf_G5  (endoplasmic reticulum)

6677. PAS_chr3_0620_cycle_accumulation
   PAS_chr3_0620_misf → PAS_chr3_0620_misf2  (endoplasmic reticulum)

6678. PAS chr3 0620 cycle accumulation sec acc kar2p complex (PAS_chr3_0620_cycle_accumulation_sec_acc_Kar2p_complex)
   90 ATP + 90 H2O + PAS_chr3_0620_misf2 → 90 ADP + 90 Phosphate + 90 H+ + PAS_chr3_0620_misfolding_acc  (endoplasmic reticulum)

6679. PAS chr3 0620 ERAD sec Dsk2p Rad23p Uba1p complex (PAS_chr3_0620_ERAD7C_sec_Dsk2p_Rad23p_Uba1p_complex)
   PAS_chr3_0620_misf_G6 → PAS_chr3_0620_misfolding  (cytoplasm)

6680. PAS_chr3_0620_degradation_misfolding_c
   PAS_chr3_0620_misfolding → PAS_chr3_0620_subunit  (cytoplasm)

6681. r_PAS_chr3_0620_subunit_degradation
   461 H2O + 461 ATP + PAS_chr3_0620_subunit → 461 H+ + 461 Phosphate + 13 L-Glutamine + 23 L-Glutamate + 461 ADP + 5 L-Methionine + 27 L-Serine + 20 L-Alanine + 24 L-Aspartate + 18 Glycine + 23 L-Asparagine + 11 L-Arginine + 7 L-Tryptophan + 17 L-Phenylalanine + 30 L-Lysine + 15 L-Tyrosine + 17 L-Threonine + 35 L-Leucine + 6 L-Histidine + 19 L-Valine + 17 L-Proline + 29 L-Isoleucine  (cytoplasm)

6682. PAS_chr3_0620_COPII_TransM_ERGL1B_sec_Sec12p_Sar1p_Sec23p_Sec24p_Bet1p_Bos1p_complex Pre budding complex forming for soluble proteins (PAS_chr3_0620_COPII_TransM_ERGL1B_sec_Sec12p_Sar1p_Sec23p_Sec24p_Bet1p_Bos1p_complex)
   H2O + GTP + PAS_chr3_0620 → Phosphate + H+ + GDP + PAS_chr3_0620_COP_coated  (endoplasmic reticulum)

6683. PAS_chr3_0620_COPII_TransM_ERGL1B_sec_Sec12p_Sar1p_Shl23p_Lst1p_Bet1p_Bos1p_complex Pre budding complex forming for soluble proteins (PAS_chr3_0620_COPII_TransM_ERGL1B_sec_Sec12p_Sar1p_Shl23p_Lst1p_Bet1p_Bos1p_complex)
   H2O + GTP + PAS_chr3_0620 → Phosphate + H+ + GDP + PAS_chr3_0620_COP_coated  (endoplasmic reticulum)

6684. PAS_chr3_0620 Mature (PAS_chr3_0620_Mature)
   PAS_chr3_0620 → PAS_chr3_0620_mature  (Golgi)

6685. PAS_chr3_0623 folding into m (PAS_chr3_0623_folding_m)
   PAS_chr3_0623_peptide → PAS_chr3_0623_folding  (mitochondrion)

6686. PAS_chr3_0623 Misfolding (PAS_chr3_0623_misfold_m)
   PAS_chr3_0623_folding → PAS_chr3_0623_misfolding  (mitochondrion)

6687. PAS_chr3_0623 Misfolding (PAS_chr3_0623_degradation_misfolding_m)
   PAS_chr3_0623_misfolding → PAS_chr3_0623_subunit  (mitochondrion)

6688. PAS_chr3_0631 folding into m (PAS_chr3_0631_folding_m)
   PAS_chr3_0631_peptide → PAS_chr3_0631_folding  (mitochondrion)

6689. PAS_chr3_0631 Misfolding (PAS_chr3_0631_misfold_m)
   PAS_chr3_0631_folding → PAS_chr3_0631_misfolding  (mitochondrion)

6690. PAS_chr3_0631 Misfolding (PAS_chr3_0631_degradation_misfolding_m)
   PAS_chr3_0631_misfolding → PAS_chr3_0631_subunit  (mitochondrion)

6691. PAS_chr3_0647 folding into m (PAS_chr3_0647_folding_m)
   PAS_chr3_0647_peptide → PAS_chr3_0647_folding  (mitochondrion)

6692. PAS_chr3_0647 Misfolding (PAS_chr3_0647_misfold_m)
   PAS_chr3_0647_folding → PAS_chr3_0647_misfolding  (mitochondrion)

6693. PAS_chr3_0647 Misfolding (PAS_chr3_0647_degradation_misfolding_m)
   PAS_chr3_0647_misfolding → PAS_chr3_0647_subunit  (mitochondrion)

6694. PAS_chr3_0649_degradation_misfolding_c
   PAS_chr3_0649_misfolding → PAS_chr3_0649_subunit  (cytoplasm)

6695. r_PAS_chr3_0649_subunit_degradation
   664 H2O + 664 ATP + PAS_chr3_0649_subunit → 664 H+ + 664 Phosphate + 13 L-Glutamine + 11 L-Glutamate + 664 ADP + 18 L-Methionine + 45 L-Serine + 35 L-Alanine + 20 L-Aspartate + 45 Glycine + 18 L-Asparagine + 16 L-Arginine + 15 L-Tryptophan + 39 L-Phenylalanine + 18 L-Lysine + 21 L-Tyrosine + 24 L-Threonine + 6 L-Cysteine + 50 L-Leucine + 9 L-Histidine + 38 L-Valine + 26 L-Proline + 45 L-Isoleucine  (cytoplasm)

6696. PAS chr3 0649 M8 GLNG Golgi N linked glycosylation I sec Och1p complex (PAS_chr3_0649_GLNG_Golgi_N_linked_glycosylation_I_sec_Och1p_complex)
   GDP-D-mannose + PAS_chr3_0649_M8 → GDP + PAS_chr3_0649_M8_GNG_G1  (Golgi)

6697. PAS chr3 0649 M8 GLNG Golgi N linked glycosylation II sec MPOLI complex (PAS_chr3_0649_GLNG_Golgi_N_linked_glycosylation_II_sec_MPOLI_complex)
   1.8 GDP-D-mannose + PAS_chr3_0649_M8_GNG_G1 → 1.8 GDP + PAS_chr3_0649_M8_GNG_G2  (Golgi)

6698. PAS chr3 0649 M8 GLNG Golgi N linked glycosylation III sec MPoLII complex (PAS_chr3_0649_GLNG_Golgi_N_linked_glycosylation_III_sec_MPoLII_complex)
   6 GDP-D-mannose + PAS_chr3_0649_M8_GNG_G2 → 6 GDP + PAS_chr3_0649_M8_GNG_G3  (Golgi)

6699. PAS chr3 0649 M8 GLNG Golgi N linked glycosylation II sec Mnn2pA complex (PAS_chr3_0649_GLNG_Golgi_N_linked_glycosylation_II_sec_Mnn2pA_complex)
   0.2 GDP-D-mannose + PAS_chr3_0649_M8_GNG_G3 → 0.2 GDP + PAS_chr3_0649_M8_GNG_G4  (Golgi)

6700. PAS_chr3_0649_M8_GNG_G4 Mature (PAS_chr3_0649_Mature)
   PAS_chr3_0649_M8_GNG_G4 → PAS_chr3_0649_M8_GNG_G4_mature  (Golgi)

6701. PAS chr3 0649 M8 GLNG Golgi N linked glycosylation II sec Mnn2pB complex (PAS_chr3_0649_GLNG_Golgi_N_linked_glycosylation_II_sec_Mnn2pB_complex)
   0.2 GDP-D-mannose + PAS_chr3_0649_M8_GNG_G3 → 0.2 GDP + PAS_chr3_0649_M8_GNG_G4  (Golgi)

6702. PAS chr3 0649 M8 GLNG Golgi N linked glycosylation II sec Mnn2pC complex (PAS_chr3_0649_GLNG_Golgi_N_linked_glycosylation_II_sec_Mnn2pC_complex)
   0.2 GDP-D-mannose + PAS_chr3_0649_M8_GNG_G3 → 0.2 GDP + PAS_chr3_0649_M8_GNG_G4  (Golgi)

6703. PAS_chr3_0651 folding into n (PAS_chr3_0651_folding_n)
   PAS_chr3_0651_peptide → PAS_chr3_0651_folding  (nucleus)

6704. PAS_chr3_0651 Misfolding (PAS_chr3_0651_misfold_n)
   PAS_chr3_0651_folding → PAS_chr3_0651_misfolding  (nucleus)

6705. PAS_chr3_0651 Misfolding (PAS_chr3_0651_degradation_misfolding_n)
   PAS_chr3_0651_misfolding → PAS_chr3_0651_subunit  (nucleus)

6706. PAS_chr3_0659 folding into m (PAS_chr3_0659_folding_m)
   PAS_chr3_0659_peptide → PAS_chr3_0659_folding  (mitochondrion)

6707. PAS_chr3_0659 Misfolding (PAS_chr3_0659_misfold_m)
   PAS_chr3_0659_folding → PAS_chr3_0659_misfolding  (mitochondrion)

6708. PAS_chr3_0659 Misfolding (PAS_chr3_0659_degradation_misfolding_m)
   PAS_chr3_0659_misfolding → PAS_chr3_0659_subunit  (mitochondrion)

6709. PAS_chr3_0674_degradation_misfolding_c
   PAS_chr3_0674_misfolding → PAS_chr3_0674_subunit  (cytoplasm)

6710. r_PAS_chr3_0674_subunit_degradation
   664 H2O + 664 ATP + PAS_chr3_0674_subunit → 664 H+ + 664 Phosphate + 14 L-Glutamine + 39 L-Glutamate + 664 ADP + 8 L-Methionine + 38 L-Serine + 31 L-Alanine + 28 L-Aspartate + 43 Glycine + 23 L-Asparagine + 26 L-Arginine + 4 L-Tryptophan + 23 L-Phenylalanine + 29 L-Lysine + 24 L-Tyrosine + 25 L-Threonine + 8 L-Cysteine + 55 L-Leucine + 11 L-Histidine + 40 L-Valine + 16 L-Proline + 27 L-Isoleucine  (cytoplasm)

6711. PAS chr3 0674 M8 GLNG Golgi N linked glycosylation I sec Och1p complex (PAS_chr3_0674_GLNG_Golgi_N_linked_glycosylation_I_sec_Och1p_complex)
   2 GDP-D-mannose + PAS_chr3_0674_M8 → 2 GDP + PAS_chr3_0674_M8_GNG_G1  (Golgi)

6712. PAS chr3 0674 M8 GLNG Golgi N linked glycosylation II sec MPOLI complex (PAS_chr3_0674_GLNG_Golgi_N_linked_glycosylation_II_sec_MPOLI_complex)
   3.6 GDP-D-mannose + PAS_chr3_0674_M8_GNG_G1 → 3.6 GDP + PAS_chr3_0674_M8_GNG_G2  (Golgi)

6713. PAS chr3 0674 M8 GLNG Golgi N linked glycosylation III sec MPoLII complex (PAS_chr3_0674_GLNG_Golgi_N_linked_glycosylation_III_sec_MPoLII_complex)
   12 GDP-D-mannose + PAS_chr3_0674_M8_GNG_G2 → 12 GDP + PAS_chr3_0674_M8_GNG_G3  (Golgi)

6714. PAS chr3 0674 M8 GLNG Golgi N linked glycosylation II sec Mnn2pA complex (PAS_chr3_0674_GLNG_Golgi_N_linked_glycosylation_II_sec_Mnn2pA_complex)
   0.4 GDP-D-mannose + PAS_chr3_0674_M8_GNG_G3 → 0.4 GDP + PAS_chr3_0674_M8_GNG_G4  (Golgi)

6715. PAS_chr3_0674_M8_GNG_G4 Mature (PAS_chr3_0674_Mature)
   PAS_chr3_0674_M8_GNG_G4 → PAS_chr3_0674_M8_GNG_G4_mature  (Golgi)

6716. PAS chr3 0674 M8 GLNG Golgi N linked glycosylation II sec Mnn2pB complex (PAS_chr3_0674_GLNG_Golgi_N_linked_glycosylation_II_sec_Mnn2pB_complex)
   0.4 GDP-D-mannose + PAS_chr3_0674_M8_GNG_G3 → 0.4 GDP + PAS_chr3_0674_M8_GNG_G4  (Golgi)

6717. PAS chr3 0674 M8 GLNG Golgi N linked glycosylation II sec Mnn2pC complex (PAS_chr3_0674_GLNG_Golgi_N_linked_glycosylation_II_sec_Mnn2pC_complex)
   0.4 GDP-D-mannose + PAS_chr3_0674_M8_GNG_G3 → 0.4 GDP + PAS_chr3_0674_M8_GNG_G4  (Golgi)

6718. PAS_chr3_0703 folding into m (PAS_chr3_0703_folding_m)
   PAS_chr3_0703_peptide → PAS_chr3_0703_folding  (mitochondrion)

6719. PAS_chr3_0703 Misfolding (PAS_chr3_0703_misfold_m)
   PAS_chr3_0703_folding → PAS_chr3_0703_misfolding  (mitochondrion)

6720. PAS_chr3_0703 Misfolding (PAS_chr3_0703_degradation_misfolding_m)
   PAS_chr3_0703_misfolding → PAS_chr3_0703_subunit  (mitochondrion)